adipate biosynthesis in an organism or community that the file does not name
Subsystem of TRUNC_070 (petemeng/metagenomics-best-practices), a genome-scale metabolic model of an organism or community that the file does not name. It holds 44 reactions and 7 genes.

1. Succinate:CoA ligase (ADP-forming) (rxn00285_c0), EC 6.2.1.5
   ATP + CoA + Succinate <=> ADP + Phosphate + Succinyl-CoA  (cytosol)
   Genes: (TRUNC_070__k141_13458_22 or TRUNC_070__k141_20443_88) and (TRUNC_070__k141_13458_23 or TRUNC_070__k141_20443_89)
   KEGG R00405; MetaNetX MNXR104635

2. Succinyl-CoA:acetyl-CoA C-acyltransferase (rxn00598_c0), EC 2.3.1.16, 2.3.1.9
   CoA + 3-Oxoadipyl-CoA => Acetyl-CoA + Succinyl-CoA  (cytosol)
   Genes: TRUNC_070__k141_18579_16 or TRUNC_070__k141_56029_11
   KEGG R00829; MetaNetX MNXR94967

3. (S)-3-Hydroxybutanoyl-CoA:NAD+ oxidoreductase (rxn01451_c0), EC 1.1.1.35
   NAD + (S)-3-Hydroxybutyryl-CoA <=> H+ + NADH + Acetoacetyl-CoA  (cytosol)
   Genes: TRUNC_070__k141_18579_15
   KEGG R01975; MetaNetX MNXR100541

4. Itaconate:CoA ligase (ADP-forming) (rxn01731_c0), EC 6.2.1.5
   H+ + ATP + CoA + Itaconate <=> ADP + Phosphate + Itaconyl-CoA  (cytosol)
   Genes: (TRUNC_070__k141_13458_22 or TRUNC_070__k141_20443_88) and (TRUNC_070__k141_13458_23 or TRUNC_070__k141_20443_89)
   KEGG R02404; MetaNetX MNXR100884

5. 3-Hydroxypropionyl-CoA hydro-lyase (rxn02181_c0), EC 4.2.1.17
   3-Hydroxypropanoyl-CoA <=> H2O + Acrylyl-CoA  (cytosol)
   Genes: TRUNC_070__k141_18579_15
   KEGG R03045; MetaNetX MNXR100691

6. 3-Hydroxyisopentyl-CoA hydro-lyase (rxn02888_c0), EC 4.2.1.17
   3-Hydroxyisovaleryl-CoA <=> H+ + H2O + Dimethylacryloyl-CoA  (cytosol)
   Genes: TRUNC_070__k141_18579_15
   KEGG R04137; MetaNetX MNXR97882

7. (S)-3-Hydroxydodecanoyl-CoA hydro-lyase (rxn02911_c0), EC 4.2.1.17
   (S)-3-Hydroxydodecanoyl-CoA <=> H2O + (2E)-Dodecenoyl-CoA  (cytosol)
   Genes: TRUNC_070__k141_18579_15
   KEGG R04170; MetaNetX MNXR97890

8. (2S,3S)-3-Hydroxy-2-methylbutanoyl-CoA hydro-liase (rxn02934_c0), EC 4.2.1.17
   2-methyl-3-hydroxy-butyryl-CoA <=> H2O + Tiglyl-CoA  (cytosol)
   Genes: TRUNC_070__k141_18579_15
   KEGG R04204; MetaNetX MNXR97894

9. Enoyl-CoA-hydratase-1 (rxn13450_c0), EC 4.2.1.17
   H+ + H2O + Tiglyl-CoA <=> 3-Hydroxy-2-methyl-butyryl-CoA  (cytosol)
   Genes: TRUNC_070__k141_18579_15

10. (S)-3-Hydroxyisobutyryl-CoA hydro-lyase (rxn02949_c0), EC 4.2.1.17
   H2O + Methacrylyl-CoA <=> (S)-3-Hydroxyisobutyryl-CoA  (cytosol)
   Genes: TRUNC_070__k141_18579_15
   MetaNetX MNXR97885

11. (S)-3-Hydroxyhexadecanoyl-CoA:NAD+ oxidoreductase (rxn03239_c0), EC 1.1.1.35
   NAD + (S)-3-Hydroxyhexadecanoyl-CoA <=> H+ + NADH + 3-Oxopalmitoyl-CoA  (cytosol)
   Genes: TRUNC_070__k141_18579_15
   KEGG R04737; MetaNetX MNXR100548

12. (S)-3-Hydroxyhexadecanoyl-CoA hydro-lyase (rxn03240_c0), EC 4.2.1.17
   (S)-3-Hydroxyhexadecanoyl-CoA <=> H2O + (2E)-Hexadecenoyl-CoA  (cytosol)
   Genes: TRUNC_070__k141_18579_15
   KEGG R04738; MetaNetX MNXR97892

13. (S)-3-Hydroxydodecanoyl-CoA:NAD+ oxidoreductase (rxn03242_c0), EC 1.1.1.35
   NAD + (S)-3-Hydroxydodecanoyl-CoA <=> H+ + NADH + 3-Oxododecanoyl-CoA  (cytosol)
   Genes: TRUNC_070__k141_18579_15
   KEGG R04741; MetaNetX MNXR100546

14. (S)-Hydroxydecanoyl-CoA:NAD+ oxidoreductase (rxn03244_c0), EC 1.1.1.35
   NAD + (S)-Hydroxydecanoyl-CoA <=> H+ + NADH + 3-Oxodecanoyl-CoA  (cytosol)
   Genes: TRUNC_070__k141_18579_15
   KEGG R04743; MetaNetX MNXR100545

15. (S)-Hydroxydecanoyl-CoA hydro-lyase (rxn03245_c0), EC 4.2.1.17
   (S)-Hydroxydecanoyl-CoA <=> H2O + (2E)-Decenoyl-CoA  (cytosol)
   Genes: TRUNC_070__k141_18579_15
   KEGG R04744; MetaNetX MNXR97889

16. (S)-Hydroxyoctanoyl-CoA:NAD+ oxidoreductase (rxn03246_c0), EC 1.1.1.35
   NAD + (S)-Hydroxyoctanoyl-CoA <=> H+ + NADH + 3-Oxooctanoyl-CoA  (cytosol)
   Genes: TRUNC_070__k141_18579_15
   KEGG R04745; MetaNetX MNXR100544

17. (S)-Hydroxyoctanoyl-CoA hydro-lyase (rxn03247_c0), EC 4.2.1.17
   (S)-Hydroxyoctanoyl-CoA <=> H2O + (2E)-Octenoyl-CoA  (cytosol)
   Genes: TRUNC_070__k141_18579_15
   KEGG R04746; MetaNetX MNXR97888

18. (S)-Hydroxyhexanoyl-CoA:NAD+ oxidoreductase (rxn03249_c0), EC 1.1.1.35
   NAD + (S)-Hydroxyhexanoyl-CoA <=> H+ + NADH + 3-Oxohexanoyl-CoA  (cytosol)
   Genes: TRUNC_070__k141_18579_15
   KEGG R04748; MetaNetX MNXR100543

19. (S)-Hydroxyhexanoyl-CoA hydro-lyase (rxn03250_c0), EC 4.2.1.17
   (S)-Hydroxyhexanoyl-CoA <=> H2O + (2E)-Hexenoyl-CoA  (cytosol)
   Genes: TRUNC_070__k141_18579_15
   KEGG R04749; MetaNetX MNXR97886

20. 3alpha,7alpha,24-trihydroxy-5beta-cholestanoyl-CoA:NAD+ oxidoreductase (rxn03287_c0), EC 1.1.1.35
   NAD + 3alpha,7alpha,24-Trihydroxy-5beta-cholestanoyl-CoA <=> H+ + NADH + 3alpha,7alpha-Dihydroxy-5beta-24-oxocholestanoyl-CoA  (cytosol)
   Genes: TRUNC_070__k141_18579_15
   KEGG R04810; MetaNetX MNXR109134

21. 3alpha,7alpha,12alpha,24-tetrahydroxy-5beta-cholestanoyl-CoA:NAD+ oxidoreductase (rxn03289_c0), EC 1.1.1.35
   NAD + 3alpha,7alpha,12alpha,24-Tetrahydroxy-5beta-cholestanoyl-CoA <=> H+ + NADH + 3alpha,7alpha,12alpha-Trihydroxy-5beta-24-oxocholestanoyl-CoA  (cytosol)
   Genes: TRUNC_070__k141_18579_15
   KEGG R04812; MetaNetX MNXR109136

22. 3alpha,7alpha,12alpha,24-tetrahydroxy-5beta-cholestanoyl-CoA:NAD+ oxidoreductase (rxn15495_c0), EC 1.1.1.35
   NAD + (24R,25R)-3alpha,7alpha,12alpha,24-Tetrahydroxy-5beta-cholestan-26- oyl-CoA <=> H+ + NADH + 3alpha,7alpha,12alpha-Trihydroxy-5beta-24-oxocholestanoyl-CoA  (cytosol)
   Genes: TRUNC_070__k141_18579_15

23. (3S)-3-Hydroxyacyl-CoA:NAD+ oxidoreductase (rxn03860_c0), EC 1.1.1.35
   NAD + (Hydroxymethylphenyl)succinyl-CoA <=> H+ + NADH + Benzoylsuccinyl-CoA  (cytosol)
   Genes: TRUNC_070__k141_18579_15
   KEGG R05575; MetaNetX MNXR109693

24. cis-2-Methyl-5-isopropylhexa-2,5-dienoyl-CoA hydro-lyase (rxn04274_c0), EC 4.2.1.17
   H2O + cis-2-Methyl-5-isopropylhexa-2,5-dienoyl-CoA <=> 3-Hydroxy-2,6-dimethyl-5-methylene-heptanoyl-CoA  (cytosol)
   Genes: TRUNC_070__k141_18579_15
   KEGG R06411; MetaNetX MNXR110228

25. trans-2-Methyl-5-isopropylhexa-2,5-dienoyl-CoA hydro-lyase (rxn04275_c0), EC 4.2.1.17
   H2O + trans-2-Methyl-5-isopropylhexa-2,5-dienoyl-CoA <=> 3-Hydroxy-2,6-dimethyl-5-methylene-heptanoyl-CoA  (cytosol)
   Genes: TRUNC_070__k141_18579_15
   KEGG R06412; MetaNetX MNXR110229

26. (S)-3-hydroxyacyl-CoA:NAD+ oxidoreductase (rxn04750_c0), EC 1.1.1.35
   H+ + NADH + 3-Oxoadipyl-CoA => NAD + (3S)-3-Hydroxyadipyl-CoA  (cytosol)
   Genes: TRUNC_070__k141_18579_15
   KEGG R06941; MetaNetX MNXR100555

27. (3S)-3-hydroxyacyl-CoA hydro-lyase (rxn04751_c0), EC 4.2.1.17
   H2O + 5-Carboxy-2-pentenoyl-CoA <=> H+ + (3S)-3-Hydroxyadipyl-CoA  (cytosol)
   Genes: TRUNC_070__k141_18579_15
   MetaNetX MNXR110666

28. (3S)-3-Hydroxyacyl-CoA:NAD+ oxidoreductase (rxn06037_c0), EC 1.1.1.35
   NAD + (S)-3-Hydroxyacyl-CoA <=> H+ + NADH + 3-Oxoacyl-CoA  (cytosol)
   Genes: TRUNC_070__k141_18579_15
   KEGG R01778; MetaNetX MNXR100551

29. (3S)-3-Hydroxyacyl-CoA hydro-lyase (rxn06216_c0), EC 4.2.1.17
   (S)-3-Hydroxyacyl-CoA <=> H2O + trans-2-Enoyl-CoA  (cytosol)
   Genes: TRUNC_070__k141_18579_15
   KEGG R02685; MetaNetX MNXR107667

30. (3R)-3-Hydroxyacyl-CoA hydro-lyase (rxn06347_c0), EC 4.2.1.17
   (R)-3-Hydroxyacyl-CoA <=> H2O + cis-2,3-Dehydroacyl-CoA  (cytosol)
   Genes: TRUNC_070__k141_18579_15
   KEGG R03224; MetaNetX MNXR108030

31. (S)-3-Hydroxytetradecanoyl-CoA:NAD+ oxidoreductase (rxn06777_c0), EC 1.1.1.35
   H+ + NADH + 3-Oxotetradecanoyl-CoA => NAD + (S)-3-Hydroxytetradecanoyl-CoA  (cytosol)
   Genes: TRUNC_070__k141_18579_15
   KEGG R04739; MetaNetX MNXR100547

32. (S)-3-Hydroxytetradecanoyl-CoA hydro-lyase (rxn03241_c0), EC 4.2.1.17
   (S)-3-Hydroxytetradecanoyl-CoA <=> H2O + (2E)-Tetradecenoyl-CoA  (cytosol)
   Genes: TRUNC_070__k141_18579_15
   KEGG R04740; MetaNetX MNXR97891

33. rxn07679 (rxn07679_c0), EC 4.2.1.17
   3-Hydroxy-OPC8-CoA <=> H2O + trans-2-Enoyl-OPC8-CoA  (cytosol)
   Genes: TRUNC_070__k141_18579_15
   KEGG R07889; MetaNetX MNXR111472

34. rxn07680 (rxn07680_c0), EC 1.1.1.35
   NAD + 3-Hydroxy-OPC8-CoA <=> H+ + NADH + 3-Oxo-OPC8-CoA  (cytosol)
   Genes: TRUNC_070__k141_18579_15
   KEGG R07890; MetaNetX MNXR111473

35. rxn07683 (rxn07683_c0), EC 4.2.1.17
   3-Hydroxy-OPC6-CoA <=> H2O + trans-2-Enoyl-OPC6-CoA  (cytosol)
   Genes: TRUNC_070__k141_18579_15
   KEGG R07893; MetaNetX MNXR111476

36. rxn07684 (rxn07684_c0), EC 1.1.1.35
   NAD + 3-Hydroxy-OPC6-CoA <=> H+ + NADH + 3-Oxo-OPC6-CoA  (cytosol)
   Genes: TRUNC_070__k141_18579_15
   KEGG R07894; MetaNetX MNXR111477

37. rxn07687 (rxn07687_c0), EC 4.2.1.17
   3-Hydroxy-OPC4-CoA <=> H2O + trans-2-Enoyl-OPC4-CoA  (cytosol)
   Genes: TRUNC_070__k141_18579_15
   KEGG R07897; MetaNetX MNXR111480

38. rxn07688 (rxn07688_c0), EC 1.1.1.35
   NAD + 3-Hydroxy-OPC4-CoA <=> H+ + NADH + 3-Oxo-OPC4-CoA  (cytosol)
   Genes: TRUNC_070__k141_18579_15
   KEGG R07898; MetaNetX MNXR111481

39. 3-hydroxy-5-methylhex-4-enoyl-CoA hydro-lyase (rxn07882_c0), EC 4.2.1.17
   H2O + (2E)-5-Methylhexa-2,4-dienoyl-CoA <=> 3-Hydroxy-5-methylhex-4-enoyl-CoA  (cytosol)
   Genes: TRUNC_070__k141_18579_15
   KEGG R08093; MetaNetX MNXR111672

40. 3-hydroxy-5-methylhex-4-enoyl-CoA:NAD+ oxidoreductase (rxn07883_c0), EC 1.1.1.35
   NAD + 3-Hydroxy-5-methylhex-4-enoyl-CoA <=> H+ + NADH + 5-Methyl-3-oxo-4-hexenoyl-CoA  (cytosol)
   Genes: TRUNC_070__k141_18579_15
   KEGG R08094; MetaNetX MNXR111673

41. 3-hydroxyacyl-CoA dehydratase (3-hydroxyoctadecanoyl-CoA) (rxn08413_c0), EC 4.2.1.17
   (S)-3-Hydroxyoctadecanoyl-CoA <=> H2O + (2E)-Octadecenoyl-CoA  (cytosol)
   Genes: TRUNC_070__k141_18579_15

42. 3-hydroxyacyl-CoA dehydrogenase (3-oxooctadecanoyl-CoA) (rxn08700_c0), EC 1.1.1.35
   NAD + (S)-3-Hydroxyoctadecanoyl-CoA => H+ + NADH + 3-Oxostearoyl-CoA  (cytosol)
   Genes: TRUNC_070__k141_18579_15

43. Enoyl-CoA hydratase (rxn11152_c0), EC 4.2.1.17
   H+ + H2O + Methacrylyl-CoA <=> 3-Hydroxyisobutyryl-CoA  (cytosol)
   Genes: TRUNC_070__k141_18579_15

44. 3-Hydroxy-2-methylpropanoate:NAD+ oxidoreductase (rxn15510_c0), EC 1.1.1.35
   NAD + (2R)-3-hydroxy-2-methylpropanoate <=> H+ + NADH + (2S)-2-methyl-3-oxopropanoate  (cytosol)
   Genes: TRUNC_070__k141_18579_15

Genes: TRUNC_070__k141_13458_22, TRUNC_070__k141_20443_88, TRUNC_070__k141_13458_23, TRUNC_070__k141_20443_89, TRUNC_070__k141_18579_16, TRUNC_070__k141_56029_11, TRUNC_070__k141_18579_15